Lactobacillus casei KL1-Liu (Tjmoutinho/Lactobacillus): Reactions with no subsystem (part 1 of 2)
Organism: Lacticaseibacillus casei
292 reactions and 214 genes.

1. N-Acyl-L-aspartate amidohydrolase (rxn00390_c), EC 3.5.1.15
   H2O + N-Acyl-L-aspartate ⇌ L-Aspartate + Carboxylic acid  (cytosol)
   Genes: 1582_._26_._peg_._2747

2. aminopeptidase (rxn12637_c), EC 3.4.13.18
   H2O + gly-asp-L ⇌ Glycine + L-Aspartate  (cytosol)
   Genes: 1582_._26_._peg_._42 or 1582_._26_._peg_._551

3. Gly-Phe aminopeptidase (rxn12846_c), EC 3.4.11.2
   H2O + Gly-Phe ⇌ Glycine + L-Phenylalanine  (cytosol)
   Genes: 1582_._26_._peg_._42 or 1582_._26_._peg_._551

4. aminopeptidase (rxn12641_c), EC 3.4.13.18
   H2O + L-alanylglycine ⇌ Glycine + L-Alanine  (cytosol)
   Genes: 1582_._26_._peg_._42 or 1582_._26_._peg_._551

5. Gly-Try aminopeptidase (rxn12847_c), EC 3.4.11.2
   H2O + Gly-Tyr ⇌ Glycine + L-Tyrosine  (cytosol)
   Genes: 1582_._26_._peg_._42 or 1582_._26_._peg_._551

6. aminopeptidase (rxn12646_c), EC 3.4.13.18
   H2O + Gly-Gln ⇌ Glycine + L-Glutamine  (cytosol)
   Genes: 1582_._26_._peg_._42 or 1582_._26_._peg_._551

7. Gly-Cys aminopeptidase (rxn12844_c), EC 3.4.11.2
   H2O + Gly-Cys ⇌ Glycine + L-Cysteine  (cytosol)
   Genes: 1582_._26_._peg_._42 or 1582_._26_._peg_._551

8. methionyl aminopeptidase (rxn12634_c)
   H2O + gly-glu-L ⇌ L-Glutamate + Glycine  (cytosol)
   Genes: 1582_._26_._peg_._42 or 1582_._26_._peg_._551

9. 10-Formyltetrahydrofolate:L-glutamate ligase (ADP-forming) (rxn01210_c), EC 6.3.2.12, 6.3.2.17
   ATP + L-Glutamate + 10-Formyltetrahydrofolate → ADP + Phosphate + H+ + 10-Formyl-THF-L-glutamate  (cytosol)
   Genes: 1582_._26_._peg_._875 and 1582_._26_._peg_._875

10. methionyl aminopeptidase (rxn12640_c)
   H2O + ala-L-glu-L ⇌ L-Glutamate + L-Alanine  (cytosol)
   Genes: 1582_._26_._peg_._42 or 1582_._26_._peg_._551

11. 4-Hydroxy-L-glutamate:2-oxoglutarate aminotransferase (rxn02339_c), EC 2.6.1.23
   2-Oxoglutarate + 4-Hydroxy-L-glutamate ⇌ L-Glutamate + 4-Hydroxy-2-oxoglutarate  (cytosol)
   Genes: 1582_._26_._peg_._670

12. ATP:L-glutamate 1-phosphotransferase (rxn00181_c), EC 2.7.2.13
   ATP + L-Glutamate + H+ ⇌ ADP + L-Glutamyl 1-phosphate  (cytosol)
   Genes: 1582_._26_._peg_._1033

13. GramPositiveBiomass auto biomass (bio1)
   41.2914 ATP + 0.00793966 NAD + 0.00793966 NADP + 0.00793966 CoA + 0.00793966 FAD + 0.00793966 Pyridoxal phosphate + 0.00793966 S-Adenosyl-L-methionine + 0.261005 L-Glutamate + 0.00793966 Heme + 0.00793966 Mn2+ + 0.409331 Glycine + 0.00793966 Zn2+ + 0.267561 L-Alanine + 0.0424026 GTP + 0.323695 L-Lysine + 0.148326 L-Aspartate + 0.00793966 GSH + 0.00793966 Sulfate + 0.193398 L-Arginine + 0.0261242 CTP + 0.261005 L-Glutamine + 0.216753 L-Serine + 0.00793966 TPP + 0.00793966 Cu2+ + 0.113498 L-Methionine + 0.0282247 UTP + 0.00793966 Ca2+ + 0.0544956 L-Tryptophan + 0.176189 L-Phenylalanine + 41.257 H+ + 0.11104 L-Tyrosine + 0.056954 L-Cysteine + 0.00793966 Tetrahydrofolate + 0.00793966 Cl- + 0.34746 L-Leucine + 0.0145042 dATP + 0.00793966 Putrescine + 0.0819482 L-Histidine + 0.161028 L-Proline + 0.148326 L-Asparagine + 0.00793966 Co2+ + 0.307716 L-Valine + 0.186842 L-Threonine + 0.00793966 Calomide + 0.00793966 10-Formyltetrahydrofolate + 0.00793966 K+ + 0.00793966 Riboflavin + 0.0123703 dGTP + 0.00793966 Mg + 0.00793966 Spermidine + 0.270429 L-Isoleucine + 0.00793966 5-Methyltetrahydrofolate + 0.0123703 dCTP + 0.0145042 TTP + 0.00793966 Siroheme + 0.00180606 Bactoprenyl diphosphate + 0.00793966 Fe2+ + 0.00793966 fe3 + 0.00180606 tcam + 0.00793966 ACP + 0.00793966 2-Demethylmenaquinone 8 + 0.00793966 Menaquinone 8 + 0.00858713 phosphatidylethanolamine dioctadecanoyl + 0.00858713 Phosphatidylglycerol dioctadecanoyl + 0.00793966 Ubiquinone-8 + 0.00180606 Peptidoglycan polymer (n subunits) + 0.00180606 glycerol teichoic acid (n=45), linked, unsubstituted + 0.00180606 glycerol teichoic acid (n=45), linked, D-ala substituted + 0.00180606 glycerol teichoic acid (n=45), linked, glucose substituted + 0.00858713 Diisoheptadecanoylphosphatidylethanolamine + 0.00858713 Dianteisoheptadecanoylphosphatidylethanolamine + 0.00858713 Diisoheptadecanoylphosphatidylglycerol + 0.00858713 Dianteisoheptadecanoylphosphatidylglycerol + 0.00180606 Stearoyllipoteichoic acid (n=24), linked, unsubstituted + 0.00180606 Isoheptadecanoyllipoteichoic acid (n=24), linked, unsubstituted + 0.00180606 Anteisoheptadecanoyllipoteichoic acid (n=24), linked, unsubstituted + 0.00180606 Stearoyllipoteichoic acid (n=24), linked, glucose substituted + 0.00180606 Isoheptadecanoyllipoteichoic acid (n=24), linked, glucose substituted + 0.00180606 Anteisoheptadecanoyllipoteichoic acid (n=24), linked, glucose substituted + 0.00180606 Stearoyllipoteichoic acid (n=24), linked, N-acetyl-D-glucosamine + 0.00180606 Isoheptadecanoyllipoteichoic acid (n=24), linked, N-acetyl-D-glucosamine + 0.00180606 Anteisoheptadecanoyllipoteichoic acid (n=24), linked, N-acetyl-D-glucosamine + 0.00180606 Stearoyllipoteichoic acid (n=24), linked, D-alanine substituted + 0.00180606 Isoheptadecanoyllipoteichoic acid (n=24), linked, D-alanine substituted + 0.00180606 Anteisoheptadecanoyllipoteichoic acid (n=24), linked, D-alanine substituted + 0.00858713 Stearoylcardiolipin (B. subtilis) + 0.00858713 Isoheptadecanoylcardiolipin (B. subtilis) + 0.00858713 Anteisoheptadecanoylcardiolipin (B. subtilis) + Protein biosynthesis + DNA replication + RNA transcription → 45.354 H2O + 41.257 ADP + 41.2491 Phosphate + 0.184895 PPi + 0.00793966 Dimethylbenzimidazole + 0.00793966 Cobinamide + Biomass + 0.00793966 apo-ACP + 0.00722423 Peptidoglycan polymer (n-1 subunits)  (cytosol)

14. Peptidoglycan subunit synthesis (rxn10199_c)
   Undecaprenyl-diphospho-N-acetylmuramoyl--N-acetylglucosamine-L-ala-D-glu-meso-2-6-diaminopimeloyl-D-ala-D-ala + Peptidoglycan polymer (n-1 subunits) ⇌ Bactoprenyl diphosphate + Peptidoglycan polymer (n subunits)  (cytosol)
   Genes: 1582_._26_._peg_._347 or 1582_._26_._peg_._471 or 1582_._26_._peg_._675

15. Teichoic acid (D-alanine substituted) export (rxn10196_c), EC 3.6.3.40
   Prenol-45n teichoic acid-alanine substituted + Peptidoglycan polymer (n-1 subunits) → H+ + Undecaprenylphosphate + glycerol teichoic acid (n=45), linked, D-ala substituted  (cytosol)

16. Teichoic acid (glucose substituted) export (rxn10195_c), EC 3.6.3.40
   Prenol-45n teichoic acid-glucose substituted + Peptidoglycan polymer (n-1 subunits) → H+ + Undecaprenylphosphate + glycerol teichoic acid (n=45), linked, glucose substituted  (cytosol)

17. Teichoic acid (unsubstituted) export (rxn10194_c), EC 3.6.3.40
   Prenol-45n teichoic acid + Peptidoglycan polymer (n-1 subunits) → H+ + Undecaprenylphosphate + glycerol teichoic acid (n=45), linked, unsubstituted  (cytosol)

18. methionyl aminopeptidase (rxn12644_c)
   H2O + ala-L-Thr-L ⇌ L-Alanine + L-Threonine  (cytosol)
   Genes: 1582_._26_._peg_._42 or 1582_._26_._peg_._551

19. aminopeptidase (rxn12639_c), EC 3.4.13.18
   H2O + Ala-Gln ⇌ L-Alanine + L-Glutamine  (cytosol)
   Genes: 1582_._26_._peg_._42 or 1582_._26_._peg_._551

20. aminopeptidase (rxn12633_c), EC 3.4.13.18
   H2O + ala-L-asp-L ⇌ L-Alanine + L-Aspartate  (cytosol)
   Genes: 1582_._26_._peg_._42 or 1582_._26_._peg_._551

21. aminopeptidase (rxn12642_c), EC 3.4.13.18
   H2O + Ala-His ⇌ L-Alanine + L-Histidine  (cytosol)
   Genes: 1582_._26_._peg_._42 or 1582_._26_._peg_._551

22. methionyl aminopeptidase (rxn12636_c)
   H2O + H+ + met-L-ala-L ⇌ L-Alanine + L-Methionine  (cytosol)
   Genes: 1582_._26_._peg_._42 or 1582_._26_._peg_._551

23. aminopeptidase (rxn12635_c), EC 3.4.13.18
   H2O + Gly-Met ⇌ Glycine + L-Methionine  (cytosol)
   Genes: 1582_._26_._peg_._42 or 1582_._26_._peg_._551

24. Gly-Leu aminopeptidase (rxn12845_c), EC 3.4.11.2
   H2O + Gly-Leu ⇌ Glycine + L-Leucine  (cytosol)
   Genes: 1582_._26_._peg_._42 or 1582_._26_._peg_._551

25. Glycodeoxycholate amidohydrolase (rxn03094_c), EC 3.5.1.24
   H2O + Glycodeoxycholate ⇌ Glycine + Deoxycholate  (cytosol)
   Genes: 1582_._26_._peg_._2824 or 1582_._26_._peg_._70

26. methionyl aminopeptidase (rxn12645_c)
   H2O + gly-asn-L ⇌ Glycine + L-Asparagine  (cytosol)
   Genes: 1582_._26_._peg_._42 or 1582_._26_._peg_._551

27. Taurodeoxycholate amidohydrolase (rxn03095_c), EC 3.5.1.24
   H2O + Taurodeoxycholate ⇌ Taurine + Deoxycholate  (cytosol)
   Genes: 1582_._26_._peg_._2824 or 1582_._26_._peg_._70

28. N(alpha)-Benzyloxycarbonyl-L-leucine urethanehydrolase (rxn01854_c), EC 3.5.1.64
   H2O + H+ + N(alpha)-Benzyloxycarbonyl-L-leucine ⇌ CO2 + L-Leucine + Phenylcarbinol  (cytosol)
   Genes: 1582_._26_._peg_._2111

29. L-Histidinol:NAD+ oxidoreductase (rxn00859_c), EC 1.1.1.23
   H2O + 2 NAD + L-Histidinol ⇌ 2 NADH + 3 H+ + L-Histidine  (cytosol)
   Genes: 1582_._26_._peg_._724

30. thiazole phosphate synthesis (rxn09310_c)
   ATP + L-Tyrosine + L-Cysteine + 1-deoxy-D-xylulose5-phosphate → H2O + CO2 + PPi + AMP + L-Alanine + 2 H+ + 4-Methyl-5--2-phosphoethyl-thiazole + 4-Hydroxy-benzylalcohol  (cytosol)
   Genes: 1582_._26_._peg_._915

31. O-Acylcarnitine acylhydrolase (rxn06062_c), EC 3.1.1.28
   H2O + O-Acylcarnitine ⇌ Carboxylic acid + H+ + Carnitine  (cytosol)
   Genes: 1582_._26_._peg_._938

32. Acyl-CoA hydrolase (rxn05824_c), EC 3.1.2.18, 3.1.2.19, 3.1.2.20
   H2O + Acyl-CoA ⇌ CoA + Carboxylic acid + 2 H+  (cytosol)
   Genes: 1582_._26_._peg_._2022

33. palmitoyl-lipoteichoic acid synthesis (n=24), linked, glucose substituted (rxn10298_c), EC 2.4.1.52
   24 UDP-glucose + Palmitoyllipoteichoic acid (n=24), linked, unsubstituted ⇌ 24 UDP + Palmitoyllipoteichoic acid (n=24), linked, glucose substituted  (cytosol)
   Genes: 1582_._26_._peg_._1164 or 1582_._26_._peg_._1165

34. FACOAL160(ISO) (rxn05250_c), EC 6.2.1.3
   ATP + CoA + fa6 → PPi + AMP + fa6coa  (cytosol)
   Genes: 1582_._26_._peg_._1921

35. 14-methyl-pentadecanoyl-ACP:[acyl-carrier-protein] transferase (rxn05456_c), EC 2.3.1.0
   CoA + 2 H+ + 14-methyl-pentadecanoyl-ACP ⇌ fa6coa + ACP  (cytosol)
   Genes: 1582_._26_._peg_._1217

36. [Acyl-carrier-protein] acetyltransferase (rxn05457_c)
   CoA + Myristoyl-ACP ⇌ Myristoyl-CoA + ACP  (cytosol)
   Genes: 1582_._26_._peg_._1217

37. stearyl-ACP:[acyl-carrier-protein] transferase (rxn05459_c), EC 2.3.1.3
   CoA + H+ + Octodecanoyl-ACP ⇌ strcoa + ACP  (cytosol)
   Genes: 1582_._26_._peg_._1217

38. 13-methyl-tetra-decanoyl-ACP:[acyl-carrier-protein] transferase (rxn05453_c), EC 2.3.1.0
   CoA + 2 H+ + 13-methyl-tetra-decanoyl-ACP ⇌ fa3coa + ACP  (cytosol)
   Genes: 1582_._26_._peg_._1217

39. 2-methylbutanoyl-CoA:[acyl-carrier-protein] transferase (rxn05358_c), EC 2.3.1.0
   2-Methylbutyryl-CoA + ACP ⇌ CoA + H+ + 2-methylbutyryl-ACP  (cytosol)
   Genes: 1582_._26_._peg_._1217

40. 4-methyl-3-oxo-hexanoyl-ACP:malonyl-[acyl-carrier-protein] C-acyltransferase (decarboxylating) (rxn05359_c), EC 2.3.1.0
   Malonyl-acyl-carrierprotein- + 2-methylbutyryl-ACP → CO2 + ACP + 4-methyl-3-oxo-hexanoyl-ACP  (cytosol)
   Genes: 1582_._26_._peg_._1215 and 1582_._26_._peg_._1220

41. 2-methylpropionyl-CoA:[acyl-carrier-protein] transferase (rxn05408_c), EC 2.3.1.0
   Isobutyryl-CoA + ACP ⇌ CoA + H+ + isobutyryl-ACP  (cytosol)
   Genes: 1582_._26_._peg_._1217

42. 2-methylpropionyl-ACP:malonyl-[acyl-carrier-protein] C-acyltransferase (decarboxylating) (rxn05409_c), EC 2.3.1.0
   Malonyl-acyl-carrierprotein- + isobutyryl-ACP → CO2 + ACP + 4-methyl-3-oxo-pentanoyl-ACP  (cytosol)
   Genes: 1582_._26_._peg_._1215 and 1582_._26_._peg_._1220

43. 14-methyl-hexa-decanoyl-ACP:[acyl-carrier-protein] transferase (rxn05452_c), EC 2.3.1.0
   CoA + 2 H+ + 14-methyl-hexa-decanoyl-ACP ⇌ fa12coa + ACP  (cytosol)
   Genes: 1582_._26_._peg_._1217

44. anteisoheptadecanoyl-glycerol-3-phosphate O-acyltransferase (rxn10206_c), EC 2.3.1.15
   Glycerol-3-phosphate + fa12coa → CoA + 1-anteisoheptadecanoyl-sn-glycerol 3-phosphate  (cytosol)

45. anteisoheptadecanoyl-1-acylglycerol-3-phosphate O-acyltransferase (rxn10215_c), EC 2.3.1.51
   fa12coa + 1-anteisoheptadecanoyl-sn-glycerol 3-phosphate → CoA + H+ + 1,2-dianteisoheptadecanoyl-sn-glycerol 3-phosphate  (cytosol)

46. anteisoheptadecanoyl-Diacylglycerol kinase (rxn10254_c), EC 2.7.1.107
   ATP + 1,2-Dianteisoheptadecanoyl-sn-glycerol ⇌ ADP + 1,2-dianteisoheptadecanoyl-sn-glycerol 3-phosphate  (cytosol)
   Genes: 1582_._26_._peg_._164

47. anteisoheptadecanoyl-phosphatidate cytidylyltransferase (rxn10221_c), EC 2.7.7.41
   CTP + 1,2-dianteisoheptadecanoyl-sn-glycerol 3-phosphate ⇌ PPi + H+ + CDP-1,2-dianteisoheptadecanoylglycerol  (cytosol)
   Genes: 1582_._26_._peg_._1663

48. anteisoheptadecanoyl-CDPdiacylglycerol:sn-glycerol-3-phosphate 3-phosphatidyltransferase (rxn10260_c), EC 2.7.8.5
   Glycerol-3-phosphate + CDP-1,2-dianteisoheptadecanoylglycerol ⇌ CMP + Dianteisoheptadecanoylphosphatidylglycerophosphate  (cytosol)
   Genes: 1582_._26_._peg_._951

49. anteisoheptadecanoyl-Phosphatidylglycerophosphate phosphohydrolase (rxn10266_c), EC 3.1.3.27
   H2O + Dianteisoheptadecanoylphosphatidylglycerophosphate → Phosphate + H+ + Dianteisoheptadecanoylphosphatidylglycerol  (cytosol)

50. anteisoheptadecanoyl-cardiolipin synthase (rxn10338_c)
   2 Dianteisoheptadecanoylphosphatidylglycerol → Glycerol + Anteisoheptadecanoylcardiolipin (B. subtilis)  (cytosol)

51. Glycerophosphodiester phosphodiesterase (Glycerophosphoglycerol) (rxn08669_c), EC 3.1.4.46
   H2O + Glycerophosphoglycerol ⇌ H+ + Glycerol-3-phosphate + Glycerol  (cytosol)
   Genes: 1582_._26_._peg_._2740 or 1582_._26_._peg_._351 or 1582_._26_._peg_._463

52. isopentadecanoyl-CDPdiacylglycerol:sn-glycerol-3-phosphate 3-phosphatidyltransferase (rxn10262_c), EC 2.7.8.5
   Glycerol-3-phosphate + CDP-1,2-diisopentadecanoylglycerol ⇌ CMP + Diisopentadecanoylphosphatidylglycerophosphate  (cytosol)
   Genes: 1582_._26_._peg_._951

53. anteisopentadecanoyl-CDPdiacylglycerol:sn-glycerol-3-phosphate 3-phosphatidyltransferase (rxn10263_c), EC 2.7.8.5
   Glycerol-3-phosphate + CDP-1,2-dianteisopentadecanoylglycerol ⇌ CMP + Dianteisopentadecanoylphosphatidylglycerophosphate  (cytosol)
   Genes: 1582_._26_._peg_._951

54. Phosphatidylglycerol synthase (n-C16:0) (rxn09111_c), EC 2.7.8.5
   Glycerol-3-phosphate + CDP-1,2-dihexadecanoylglycerol ⇌ CMP + Phosphatidylglycerophosphate dihexadecanoyl  (cytosol)
   Genes: 1582_._26_._peg_._951

55. Phosphatidylglycerol synthase (n-C18:1) (rxn09114_c), EC 2.7.8.5
   Glycerol-3-phosphate + CDP-1,2-dioctadec-11-enoylglycerol ⇌ CMP + Phosphatidylglycerophosphate dioctadec-11-enoyl  (cytosol)
   Genes: 1582_._26_._peg_._951

56. isohexadecanoyl-CDPdiacylglycerol:sn-glycerol-3-phosphate 3-phosphatidyltransferase (rxn10264_c), EC 2.7.8.5
   Glycerol-3-phosphate + CDP-1,2-diisohexadecanoylglycerol ⇌ CMP + Diisohexadecanoylphosphatidylglycerophosphate  (cytosol)
   Genes: 1582_._26_._peg_._951

57. glycerol-3-phosphate dehydrogenase (menaquinone-8) (rxn08557_c), EC 1.1.99.5
   Glycerol-3-phosphate + Menaquinone 8 → Glycerone-phosphate + Menaquinol 8  (cytosol)
   Genes: 1582_._26_._peg_._1963

58. Phosphatidylglycerol synthase (n-C18:0) (rxn09113_c), EC 2.7.8.5
   Glycerol-3-phosphate + CDP-1,2-dioctadecanoylglycerol ⇌ CMP + Phosphatidylglycerophosphate dioctadecanoyl  (cytosol)
   Genes: 1582_._26_._peg_._951

59. Phosphatidylglycerol synthase (n-C14:1) (rxn09110_c), EC 2.7.8.5
   Glycerol-3-phosphate + CDP-1,2-ditetradec-7-enoylglycerol ⇌ CMP + Phosphatidylglycerophosphate ditetradec-7-enoyl  (cytosol)
   Genes: 1582_._26_._peg_._951

60. Phosphatidylglycerol synthase (n-C14:0) (rxn09109_c), EC 2.7.8.5
   Glycerol-3-phosphate + CDP-1,2-ditetradecanoylglycerol ⇌ CMP + Phosphatidylglycerophosphate ditetradecanoyl  (cytosol)
   Genes: 1582_._26_._peg_._951

61. isoheptadecanoyl-CDPdiacylglycerol:sn-glycerol-3-phosphate 3-phosphatidyltransferase (rxn10259_c), EC 2.7.8.5
   Glycerol-3-phosphate + CDP-1,2-diisoheptadecanoylglycerol ⇌ CMP + Diisoheptadecanoylphosphatidylglycerophosphate  (cytosol)
   Genes: 1582_._26_._peg_._951

62. isoheptadecanoyl-Phosphatidylglycerophosphate phosphohydrolase (rxn10265_c), EC 3.1.3.27
   H2O + Diisoheptadecanoylphosphatidylglycerophosphate → Phosphate + H+ + Diisoheptadecanoylphosphatidylglycerol  (cytosol)

63. isoheptadecanoyl-cardiolipin synthase (rxn10337_c)
   2 Diisoheptadecanoylphosphatidylglycerol → Glycerol + Isoheptadecanoylcardiolipin (B. subtilis)  (cytosol)

64. isotetradecanoyl-CDPdiacylglycerol:sn-glycerol-3-phosphate 3-phosphatidyltransferase (rxn10261_c), EC 2.7.8.5
   Glycerol-3-phosphate + CDP-1,2-diisotetradecanoylglycerol ⇌ CMP + Diisotetradecanoylphosphatidylglycerophosphate  (cytosol)
   Genes: 1582_._26_._peg_._951

65. Phosphatidylglycerol synthase (n-C12:0) (rxn09108_c), EC 2.7.8.5
   Glycerol-3-phosphate + CDP-1,2-didodecanoylglycerol ⇌ CMP + Phosphatidylglycerophosphate didodecanoyl  (cytosol)
   Genes: 1582_._26_._peg_._951

66. Phosphatidylglycerol synthase (n-C16:1) (rxn09112_c), EC 2.7.8.5
   Glycerol-3-phosphate + CDP-1,2-dihexadec-9-enoylglycerol ⇌ CMP + Phosphatidylglycerophosphate dihexadec-9-enoyl  (cytosol)
   Genes: 1582_._26_._peg_._951

67. isoheptadecanoyl-glycerol-3-phosphate O-acyltransferase (rxn10205_c), EC 2.3.1.15
   Glycerol-3-phosphate + fa11coa → CoA + 1-isoheptadecanoyl-sn-glycerol 3-phosphate  (cytosol)

68. isoheptadecanoyl-1-acylglycerol-3-phosphate O-acyltransferase (rxn10214_c), EC 2.3.1.51
   fa11coa + 1-isoheptadecanoyl-sn-glycerol 3-phosphate → CoA + H+ + 1,2-diisoheptadecanoyl-sn-glycerol 3-phosphate  (cytosol)

69. isoheptadecanoyl-Diacylglycerol kinase (rxn10253_c), EC 2.7.1.107
   ATP + 1,2-Diisoheptadecanoyl-sn-glycerol ⇌ ADP + 1,2-diisoheptadecanoyl-sn-glycerol 3-phosphate  (cytosol)
   Genes: 1582_._26_._peg_._164

70. isoheptadecanoyl-phosphatidate cytidylyltransferase (rxn10220_c), EC 2.7.7.41
   CTP + 1,2-diisoheptadecanoyl-sn-glycerol 3-phosphate ⇌ PPi + H+ + CDP-1,2-diisoheptadecanoylglycerol  (cytosol)
   Genes: 1582_._26_._peg_._1663

71. isoheptadecanoyl-CDPdiacylglycerol-serine O-phosphatidyltransferase (rxn10226_c), EC 2.7.8.8
   L-Serine + CDP-1,2-diisoheptadecanoylglycerol → CMP + 2 H+ + Diisoheptadecanoylphosphatidylserine  (cytosol)

72. isoheptadecanoyl-phosphatidylserine decarboxylase (rxn10232_c), EC 4.1.1.65
   2 H+ + Diisoheptadecanoylphosphatidylserine → CO2 + Diisoheptadecanoylphosphatidylethanolamine  (cytosol)

73. Lysophospholipase L2 (2-acylglycerophosphotidate, n-C18:0) (rxn08822_c), EC 3.1.1.5
   2 H+ + Glycerol-3-phosphate + ocdca → H2O + 2-octadecanoyl-sn-glycerol 3-phosphate  (cytosol)

74. Phospholipase A1 (phosphatidate, n-C18:0) (periplasm) (rxn09128_c), EC 3.1.1.32
   H+ + ocdca + 2-octadecanoyl-sn-glycerol 3-phosphate → H2O + 1,2-dioctadecanoyl-sn-glycerol 3-phosphate  (cytosol)

75. CDP-diacylglycerol synthetase (n-C18:0) (rxn08311_c), EC 2.7.7.41
   CTP + 1,2-dioctadecanoyl-sn-glycerol 3-phosphate ⇌ PPi + H+ + CDP-1,2-dioctadecanoylglycerol  (cytosol)
   Genes: 1582_._26_._peg_._1663

76. diacylglycerol kinase (n-C18:0) (rxn08299_c), EC 2.7.1.107
   ATP + 1,2-Diacyl-sn-glycerol dioctadecanoyl ⇌ ADP + 1,2-dioctadecanoyl-sn-glycerol 3-phosphate  (cytosol)
   Genes: 1582_._26_._peg_._164

77. anteisoheptadecanoyl-CDPdiacylglycerol-serine O-phosphatidyltransferase (rxn10227_c), EC 2.7.8.8
   L-Serine + CDP-1,2-dianteisoheptadecanoylglycerol → CMP + 2 H+ + Dianteisoheptadecanoylphosphatidylserine  (cytosol)

78. anteisoheptadecanoyl-phosphatidylserine decarboxylase (rxn10233_c), EC 4.1.1.65
   2 H+ + Dianteisoheptadecanoylphosphatidylserine → CO2 + Dianteisoheptadecanoylphosphatidylethanolamine  (cytosol)

79. 12-methyl-tetra-decanoyl-ACP:[acyl-carrier-protein] transferase (rxn05451_c), EC 2.3.1.0
   CoA + 2 H+ + 12-methyl-tetra-decanoyl-ACP ⇌ fa4coa + ACP  (cytosol)
   Genes: 1582_._26_._peg_._1217

80. 12-methyl-tridecanoyl-ACP:[acyl-carrier-protein] transferase (rxn05455_c), EC 2.3.1.0
   CoA + 2 H+ + 12-methyl-tridecanoyl-ACP ⇌ fa1coa + ACP  (cytosol)
   Genes: 1582_._26_._peg_._1217

81. 15-methyl-hexa-decanoyl-ACP:[acyl-carrier-protein] transferase (rxn05454_c), EC 2.3.1.0
   CoA + 2 H+ + 15-methyl-hexa-decanoyl-ACP ⇌ fa11coa + ACP  (cytosol)
   Genes: 1582_._26_._peg_._1217

82. 3-methylbutanoyl-CoA:[acyl-carrier-protein] transferase (rxn05383_c), EC 2.3.1.0
   Isovaleryl-CoA + ACP ⇌ CoA + H+ + isovaleryl-ACP  (cytosol)
   Genes: 1582_._26_._peg_._1217

83. 3-methylbutanoyl-ACP:malonyl-[acyl-carrier-protein] C-acyltransferase (decarboxylating) (rxn05384_c), EC 2.3.1.0
   Malonyl-acyl-carrierprotein- + isovaleryl-ACP → CO2 + ACP + 5-methyl-3-oxo-hexanoyl-ACP  (cytosol)
   Genes: 1582_._26_._peg_._1215 and 1582_._26_._peg_._1220

84. 5-methyl-3-oxo-hexanoyl-ACP:NADP+ oxidoreductase (rxn05385_c), EC 1.1.1.0
   NADPH + H+ + 5-methyl-3-oxo-hexanoyl-ACP → NADP + 5-methyl-3-hydroxy-hexanoyl-ACP  (cytosol)

85. 5-methyl-3-hydroxy-hexanoyl-ACP hydro-lyase (rxn05386_c), EC 4.2.1.0
   5-methyl-3-hydroxy-hexanoyl-ACP → H2O + 5-methyl-trans-hex-2-enoyl-ACP  (cytosol)

86. 5-methyl-trans-hex-2-enoyl-ACP:NADP+ oxidoreductase (A-specific) (rxn05387_c), EC 1.3.1.0
   NADPH + H+ + 5-methyl-trans-hex-2-enoyl-ACP → NADP + 5-methyl-hexanoyl-ACP  (cytosol)

87. 5-methyl-hexanoyl-ACP:malonyl-[acyl-carrier-protein] C-acyltransferase (decarboxylating) (rxn05388_c), EC 2.3.1.0
   Malonyl-acyl-carrierprotein- + 5-methyl-hexanoyl-ACP → CO2 + ACP + 7-methyl-3-oxo-octanoyl-ACP  (cytosol)
   Genes: 1582_._26_._peg_._1215 and 1582_._26_._peg_._1220

88. 7-methyl-3-oxo-octanoyl-ACP:NADP+ oxidoreductase (rxn05389_c), EC 1.1.1.0
   NADPH + H+ + 7-methyl-3-oxo-octanoyl-ACP → NADP + 7-methyl-3-hydroxy-octanoyl-ACP  (cytosol)

89. 7-methyl-3-hydroxy-octanoyl-ACP hydro-lyase (rxn05390_c), EC 4.2.1.0
   7-methyl-3-hydroxy-octanoyl-ACP → H2O + 7-methyl-trans-oct-2-enoyl-ACP  (cytosol)

90. 7-methyl-trans-oct-2-enoyl-ACP:NADP+ oxidoreductase (A-specific) (rxn05391_c), EC 1.3.1.0
   NADPH + H+ + 7-methyl-trans-oct-2-enoyl-ACP → NADP + 7-methyl-octanoyl-ACP  (cytosol)

91. 7-methyl-octanoyl-ACP:malonyl-[acyl-carrier-protein] C-acyltransferase (decarboxylating) (rxn05392_c), EC 2.3.1.0
   Malonyl-acyl-carrierprotein- + 7-methyl-octanoyl-ACP → CO2 + ACP + 9-methyl-3-oxo-decanoyl-ACP  (cytosol)
   Genes: 1582_._26_._peg_._1215 and 1582_._26_._peg_._1220

92. 9-methyl-3-oxo-decanoyl-ACP:NADP+ oxidoreductase (rxn05393_c), EC 1.1.1.0
   NADPH + H+ + 9-methyl-3-oxo-decanoyl-ACP → NADP + 9-methyl-3-hydroxy-decanoyl-ACP  (cytosol)

93. 9-methyl-3-hydroxy-decanoyl-ACP hydro-lyase (rxn05394_c), EC 4.2.1.0
   9-methyl-3-hydroxy-decanoyl-ACP → H2O + 9-methyl-trans-dec-2-enoyl-ACP  (cytosol)

94. 9-methyl-trans-dec-2-enoyl-ACP:NADP+ oxidoreductase (A-specific) (rxn05395_c), EC 1.3.1.0
   NADPH + H+ + 9-methyl-trans-dec-2-enoyl-ACP → NADP + 9-methyl-decanoyl-ACP  (cytosol)

95. 9-methyl-decanoyl-ACP:malonyl-[acyl-carrier-protein] C-acyltransferase (decarboxylating) (rxn05396_c), EC 2.3.1.0
   Malonyl-acyl-carrierprotein- + 9-methyl-decanoyl-ACP → CO2 + ACP + 11-methyl-3-oxo-dodecanoyl-ACP  (cytosol)
   Genes: 1582_._26_._peg_._1215 and 1582_._26_._peg_._1220

96. 11-methyl-3-oxo-dodecanoyl-ACP:NADP+ oxidoreductase (rxn05397_c), EC 1.1.1.0
   NADPH + H+ + 11-methyl-3-oxo-dodecanoyl-ACP → NADP + 11-methyl-3-hydroxy-dodecanoyl-ACP  (cytosol)

97. 11-methyl-3-hydroxy-dodecanoyl-ACP hydro-lyase (rxn05398_c), EC 4.2.1.0
   11-methyl-3-hydroxy-dodecanoyl-ACP → H2O + 11-methyl-trans-dodec-2-enoyl-ACP  (cytosol)

98. 11-methyl-trans-dodec-2-enoyl-ACP:NADP+ oxidoreductase (A-specific) (rxn05399_c), EC 1.3.1.0
   NADPH + H+ + 11-methyl-trans-dodec-2-enoyl-ACP → NADP + 11-methyl-dodecanoyl-ACP  (cytosol)

99. 11-methyl-dodecanoyl-ACP:malonyl-[acyl-carrier-protein] C-acyltransferase (decarboxylating) (rxn05400_c), EC 2.3.1.0
   Malonyl-acyl-carrierprotein- + 11-methyl-dodecanoyl-ACP → CO2 + ACP + 13-methyl-3-oxo-tetra-decanoyl-ACP  (cytosol)
   Genes: 1582_._26_._peg_._1215 and 1582_._26_._peg_._1220

100. 13-methyl-3-oxo-tetra-decanoyl-ACP:NADP+ oxidoreductase (rxn05401_c), EC 1.1.1.0
   NADPH + H+ + 13-methyl-3-oxo-tetra-decanoyl-ACP → NADP + 13-methyl-3-hydroxy-tetra-decanoyl-ACP  (cytosol)

101. 13-methyl-3-hydroxy-tetra-decanoyl-ACP hydro-lyase (rxn05402_c), EC 4.2.1.0
   13-methyl-3-hydroxy-tetra-decanoyl-ACP → H2O + 13-methyl-trans-tetra-dec-2-enoyl-ACP  (cytosol)

102. 13-methyl-trans-tetra-dec-2-enoyl-ACP:NADP+ oxidoreductase (A-specific) (rxn05403_c), EC 1.3.1.0
   NADPH + H+ + 13-methyl-trans-tetra-dec-2-enoyl-ACP → NADP + 13-methyl-tetra-decanoyl-ACP  (cytosol)

103. 13-methyl-tetra-decanoyl-ACP:malonyl-[acyl-carrier-protein] C-acyltransferase (decarboxylating) (rxn05404_c), EC 2.3.1.0
   Malonyl-acyl-carrierprotein- + 13-methyl-tetra-decanoyl-ACP → CO2 + ACP + 15-methyl-3-oxo-hexa-decanoyl-ACP  (cytosol)
   Genes: 1582_._26_._peg_._1215 and 1582_._26_._peg_._1220

104. 15-methyl-3-oxo-hexa-decanoyl-ACP:NADP+ oxidoreductase (rxn05405_c), EC 1.1.1.0
   NADPH + H+ + 15-methyl-3-oxo-hexa-decanoyl-ACP → NADP + 15-methyl-3-hydroxy-hexa-decanoyl-ACP  (cytosol)

105. 15-methyl-3-hydroxy-hexa-decanoyl-ACP hydro-lyase (rxn05406_c), EC 4.2.1.0
   15-methyl-3-hydroxy-hexa-decanoyl-ACP → H2O + 15-methyl-trans-hexa-dec-2-enoyl-ACP  (cytosol)

106. 15-methyl-trans-hexa-dec-2-enoyl-ACP:NADP+ oxidoreductase (A-specific) (rxn05407_c), EC 1.3.1.0
   NADPH + H+ + 15-methyl-trans-hexa-dec-2-enoyl-ACP → NADP + 15-methyl-hexa-decanoyl-ACP  (cytosol)

107. 4-methyl-3-oxo-hexanoyl-ACP:NADP+ oxidoreductase (rxn05360_c), EC 1.1.1.0
   NADPH + H+ + 4-methyl-3-oxo-hexanoyl-ACP → NADP + 4-methyl-3-hydroxy-hexanoyl-ACP  (cytosol)

108. 4-methyl-3-hydroxy-hexanoyl-ACP hydro-lyase (rxn05361_c), EC 4.2.1.0
   4-methyl-3-hydroxy-hexanoyl-ACP → H2O + 4-methyl-trans-hex-2-enoyl-ACP  (cytosol)

109. 4-methyl-trans-hex-2-enoyl-ACP:NADP+ oxidoreductase (A-specific) (rxn05362_c), EC 1.3.1.0
   NADPH + H+ + 4-methyl-trans-hex-2-enoyl-ACP → NADP + 4-methyl-hexanoyl-ACP  (cytosol)

110. 4-methyl-hexanoyl-ACP:malonyl-[acyl-carrier-protein] C-acyltransferase (decarboxylating) (rxn05363_c), EC 2.3.1.0
   Malonyl-acyl-carrierprotein- + 4-methyl-hexanoyl-ACP → CO2 + ACP + 6-methyl-3-oxo-octanoyl-ACP  (cytosol)
   Genes: 1582_._26_._peg_._1215 and 1582_._26_._peg_._1220

111. 6-methyl-3-oxo-octanoyl-ACP:NADP+ oxidoreductase (rxn05364_c), EC 1.1.1.0
   NADPH + H+ + 6-methyl-3-oxo-octanoyl-ACP → NADP + 6-methyl-3-hydroxy-octanoyl-ACP  (cytosol)

112. 6-methyl-3-hydroxy-octanoyl-ACP hydro-lyase (rxn05365_c), EC 4.2.1.0
   6-methyl-3-hydroxy-octanoyl-ACP → H2O + 6-methyl-trans-oct-2-enoyl-ACP  (cytosol)

113. 6-methyl-trans-oct-2-enoyl-ACP:NADP+ oxidoreductase (A-specific) (rxn05366_c), EC 1.3.1.0
   NADPH + H+ + 6-methyl-trans-oct-2-enoyl-ACP → NADP + 6-methyl-octanoyl-ACP  (cytosol)

114. 6-methyl-octanoyl-ACP:malonyl-[acyl-carrier-protein] C-acyltransferase (decarboxylating) (rxn05367_c), EC 2.3.1.0
   Malonyl-acyl-carrierprotein- + 6-methyl-octanoyl-ACP → CO2 + ACP + 8-methyl-3-oxo-decanoyl-ACP  (cytosol)
   Genes: 1582_._26_._peg_._1215 and 1582_._26_._peg_._1220

115. 8-methyl-3-oxo-decanoyl-ACP:NADP+ oxidoreductase (rxn05368_c), EC 1.1.1.0
   NADPH + H+ + 8-methyl-3-oxo-decanoyl-ACP → NADP + 8-methyl-3-hydroxy-decanoyl-ACP  (cytosol)

116. 8-methyl-3-hydroxy-decanoyl-ACP hydro-lyase (rxn05369_c), EC 4.2.1.0
   8-methyl-3-hydroxy-decanoyl-ACP → H2O + 8-methyl-trans-dec-2-enoyl-ACP  (cytosol)

117. 8-methyl-trans-dec-2-enoyl-ACP:NADP+ oxidoreductase (A-specific) (rxn05370_c), EC 1.3.1.0
   NADPH + H+ + 8-methyl-trans-dec-2-enoyl-ACP → NADP + 8-methyl-decanoyl-ACP  (cytosol)

118. 8-methyl-decanoyl-ACP:malonyl-[acyl-carrier-protein] C-acyltransferase (decarboxylating) (rxn05371_c), EC 2.3.1.0
   Malonyl-acyl-carrierprotein- + 8-methyl-decanoyl-ACP → CO2 + ACP + 10-methyl-3-oxo-dodecanoyl-ACP  (cytosol)
   Genes: 1582_._26_._peg_._1215 and 1582_._26_._peg_._1220

119. 10-methyl-3-oxo-dodecanoyl-ACP:NADP+ oxidoreductase (rxn05372_c), EC 1.1.1.0
   NADPH + H+ + 10-methyl-3-oxo-dodecanoyl-ACP → NADP + 10-methyl-3-hydroxy-dodecanoyl-ACP  (cytosol)

120. 10-methyl-3-hydroxy-dodecanoyl-ACP hydro-lyase (rxn05373_c), EC 4.2.1.0
   10-methyl-3-hydroxy-dodecanoyl-ACP → H2O + 10-methyl-trans-dodec-2-enoyl-ACP  (cytosol)

121. 10-methyl-trans-dodec-2-enoyl-ACP:NADP+ oxidoreductase (A-specific) (rxn05374_c), EC 1.3.1.0
   NADPH + H+ + 10-methyl-trans-dodec-2-enoyl-ACP → NADP + 10-methyl-dodecanoyl-ACP  (cytosol)

122. 10-methyl-dodecanoyl-ACP:malonyl-[acyl-carrier-protein] C-acyltransferase (decarboxylating) (rxn05375_c), EC 2.3.1.0
   Malonyl-acyl-carrierprotein- + 10-methyl-dodecanoyl-ACP → CO2 + ACP + 12-methyl-3-oxo-tetra-decanoyl-ACP  (cytosol)
   Genes: 1582_._26_._peg_._1215 and 1582_._26_._peg_._1220

123. 12-methyl-3-oxo-tetra-decanoyl-ACP:NADP+ oxidoreductase (rxn05376_c), EC 1.1.1.0
   NADPH + H+ + 12-methyl-3-oxo-tetra-decanoyl-ACP → NADP + 12-methyl-3-hydroxy-tetra-decanoyl-ACP  (cytosol)

124. 12-methyl-3-hydroxy-tetra-decanoyl-ACP hydro-lyase (rxn05377_c), EC 4.2.1.0
   12-methyl-3-hydroxy-tetra-decanoyl-ACP → H2O + 12-methyl-trans-tetra-dec-2-enoyl-ACP  (cytosol)

125. 12-methyl-trans-tetra-dec-2-enoyl-ACP:NADP+ oxidoreductase (A-specific) (rxn05378_c), EC 1.3.1.0
   NADPH + H+ + 12-methyl-trans-tetra-dec-2-enoyl-ACP → NADP + 12-methyl-tetra-decanoyl-ACP  (cytosol)

126. 12-methyl-tetra-decanoyl-ACP:malonyl-[acyl-carrier-protein] C-acyltransferase (decarboxylating) (rxn05379_c), EC 2.3.1.0
   Malonyl-acyl-carrierprotein- + 12-methyl-tetra-decanoyl-ACP → CO2 + ACP + 14-methyl-3-oxo-hexa-decanoyl-ACP  (cytosol)
   Genes: 1582_._26_._peg_._1215 and 1582_._26_._peg_._1220

127. 14-methyl-3-oxo-hexa-decanoyl-ACP:NADP+ oxidoreductase (rxn05380_c), EC 1.1.1.0
   NADPH + H+ + 14-methyl-3-oxo-hexa-decanoyl-ACP → NADP + 14-methyl-3-hydroxy-hexa-decanoyl-ACP  (cytosol)

128. 14-methyl-3-hydroxy-hexa-decanoyl-ACP hydro-lyase (rxn05381_c), EC 4.2.1.0
   14-methyl-3-hydroxy-hexa-decanoyl-ACP → H2O + 14-methyl-trans-hexa-dec-2-enoyl-ACP  (cytosol)

129. 14-methyl-trans-hexa-dec-2-enoyl-ACP:NADP+ oxidoreductase (A-specific) (rxn05382_c), EC 1.3.1.0
   NADPH + H+ + 14-methyl-trans-hexa-dec-2-enoyl-ACP → NADP + 14-methyl-hexa-decanoyl-ACP  (cytosol)

130. DNA replication (rxn13783_c)
   → DNA replication  (cytosol)
   Genes: (1582_._26_._peg_._1182 or 1582_._26_._peg_._1184 or 1582_._26_._peg_._1639) and (1582_._26_._peg_._2248 or 1582_._26_._peg_._493) and 1582_._26_._peg_._1186 and 1582_._26_._peg_._1187 and 1582_._26_._peg_._1192 and 1582_._26_._peg_._1193 and 1582_._26_._peg_._1311 and 1582_._26_._peg_._1654 and 1582_._26_._peg_._183 and 1582_._26_._peg_._1892 and 1582_._26_._peg_._568 and 1582_._26_._peg_._589 and 1582_._26_._peg_._749 and 1582_._26_._peg_._750 and 1582_._26_._peg_._757 and 1582_._26_._peg_._776 and 1582_._26_._peg_._786 and 1582_._26_._peg_._787 and 1582_._26_._peg_._794

131. ATP:guanidinoethyyl-methyl-phosphate phosphotransferase (rxn03046_c), EC 2.7.3.7
   ATP + Guanidinoethyl methyl phosphate ⇌ ADP + H+ + N'-Phosphoguanidinoethyl methyl phosphate  (cytosol)
   Genes: 1582_._26_._peg_._206

132. ATP:D-ribose-5-phosphate 1-phosphotransferase (rxn00771_c), EC 2.7.1.18
   ATP + H+ + ribose-5-phosphate ⇌ ADP + Ribose 1,5-bisphosphate  (cytosol)
   Genes: 1582_._26_._peg_._111

133. isopentadecanoyl-lipoteichoic acid synthesis (n=24), linked, glucose substituted (rxn10304_c), EC 2.4.1.52
   24 UDP-glucose + Isopentadecanoyllipoteichoic acid (n=24), linked, unsubstituted ⇌ 24 UDP + Isopentadecanoyllipoteichoic acid (n=24), linked, glucose substituted  (cytosol)
   Genes: 1582_._26_._peg_._1164 or 1582_._26_._peg_._1165

134. rxn03463 (rxn03463_c), EC 2.4.99.8
   CMP-N-acetylneuraminate + GT1a ⇌ CMP + H+ + GQ1  (cytosol)
   Genes: 1582_._26_._peg_._558

135. Acylneuraminyl hydrolase (rxn03465_c), EC 3.2.1.18
   Neu5Ac + GT1b ⇌ H2O + GQ1  (cytosol)
   Genes: 1582_._26_._peg_._1292 or 1582_._26_._peg_._1381

136. ATP:nucleoside-phosphate phosphotransferase (rxn05814_c), EC 2.7.4.4
   ATP + Nucleoside phosphate ⇌ ADP + NDP  (cytosol)
   Genes: 1582_._26_._peg_._565

137. myristoyl-lipoteichoic acid synthesis (n=24), unlinked, D-alanine substituted (rxn10317_c)
   24 ATP + 24 D-Alanine + Myristoyllipoteichoic acid (n=24), linked, unsubstituted → 24 PPi + 24 AMP + 50 H+ + Myristoyllipoteichoic acid (n=24), linked, D-alanine substituted  (cytosol)
   Genes: 1582_._26_._peg_._334

138. diacylglycerol kinase (n-C14:1) (rxn08296_c), EC 2.7.1.107
   ATP + 1,2-Diacyl-sn-glycerol ditetradec-7-enoyl ⇌ ADP + 1,2-ditetradec-7-enoyl-sn-glycerol 3-phosphate  (cytosol)
   Genes: 1582_._26_._peg_._164

139. CDP-diacylglycerol synthetase (n-C14:1) (rxn08308_c), EC 2.7.7.41
   CTP + 1,2-ditetradec-7-enoyl-sn-glycerol 3-phosphate ⇌ PPi + H+ + CDP-1,2-ditetradec-7-enoylglycerol  (cytosol)
   Genes: 1582_._26_._peg_._1663

140. O3-acetyl-L-serine:thiosulfate 2-amino-2-carboxyethyltransferase (reducing, L-cysteine-forming) (rxn05733_c), EC 2.5.1.47, 2.5.1.49
   H2S2O3 + O-Acetyl-L-serine + trdrd → Acetate + H+ + Sulfite + L-Cysteine + trdox  (cytosol)
   Genes: 1582_._26_._peg_._2228

141. citrate oxaloacetate-lyase (forming acetate from the pro-S carboxymethyl group of citrate) (rxn00265_c), EC 4.1.3.6
   Citrate ⇌ Acetate + Oxaloacetate  (cytosol)
   Genes: 1582_._26_._peg_._2489 or 1582_._26_._peg_._2490 or 1582_._26_._peg_._2488

142. rxn02687 (rxn02687_c), EC 1.1.1.379, 1.2.1.-
   NAD + (R)-Mandelate ⇌ NADH + H+ + Benzoylformate  (cytosol)
   Genes: 1582_._26_._peg_._2784

143. 4-methyl-pentanoyl-ACP:malonyl-[acyl-carrier-protein] C-acyltransferase (decarboxylating) (rxn05413_c), EC 2.3.1.0
   Malonyl-acyl-carrierprotein- + 4-methyl-pentanoyl-ACP → CO2 + ACP + 6-methyl-3-oxo-heptanoyl-ACP  (cytosol)
   Genes: 1582_._26_._peg_._1215 and 1582_._26_._peg_._1220

144. ATP:sedoheptulose 1-phosphotransferase (rxn02703_c), EC 2.7.1.3
   ATP + Volemulose ⇌ ADP + Sedoheptulose 1-phosphate  (cytosol)
   Genes: 1582_._26_._peg_._2018

145. reduced-riboflavin:NAD+ oxidoreductase (rxn08521_c), EC 1.5.1.30, 1.5.1.41
   NADH + 2 H+ + Riboflavin ⇌ NAD + Reduced riboflavin  (cytosol)
   Genes: 1582_._26_._peg_._555

146. 2-Acetolactate carboxy-lyase (rxn02113_c), EC 4.1.1.5
   H+ + ALCTT → CO2 + ACTN  (cytosol)
   Genes: 1582_._26_._peg_._2507

147. NAD kinase (dTTP) (rxn10060_c), EC 2.7.1.23
   NAD + TTP ⇌ NADP + H+ + dTDP  (cytosol)
   Genes: 1582_._26_._peg_._1153